Carbon metabolism - Flavobacterium capsici
KEGG pathway fcj01200
Organism: Flavobacterium capsici (Prokaryotes > Bacteria > Bacteroidota > Flavobacterium)
Genes are placed on KEGG's reference pathway by orthology. The organism may not use every step.
Only part of this genome's gene assignments is listed here.
Class: Pathway map

## Glycolysis, core module involving three-carbon compounds (module M00002, complete in this genome)
1) Glycerone phosphate <=> D-Glyceraldehyde 3-phosphate. D-Glyceraldehyde 3-phosphate <=> Glycerone phosphate (R01015, EC 5.3.1.1). Catalysed by triosephosphate isomerase (TIM): tpiA (RN605_05570).
2) D-Glyceraldehyde 3-phosphate <=> 3-Phospho-D-glyceroyl phosphate. D-Glyceraldehyde 3-phosphate + Orthophosphate + NAD+ <=> 3-Phospho-D-glyceroyl phosphate + NADH + H+ (R01061, EC 1.2.1.12). Catalysed by glyceraldehyde 3-phosphate dehydrogenase (phosphorylating): gap (RN605_00650), gap (RN605_04475), RN605_06920.
3) 3-Phospho-D-glyceroyl phosphate <=> 3-Phospho-D-glycerate. ATP + 3-Phospho-D-glycerate <=> ADP + 3-Phospho-D-glyceroyl phosphate (R01512, EC 2.7.2.3). Catalysed by phosphoglycerate kinase: RN605_10040.
4) 3-Phospho-D-glycerate <=> 2-Phospho-D-glycerate. 2-Phospho-D-glycerate <=> 3-Phospho-D-glycerate (R01518, EC 5.4.2.12). Catalysed by 2,3-bisphosphoglycerate-independent phosphoglycerate mutase: gpmI (RN605_07865).
5) 2-Phospho-D-glycerate <=> Phosphoenolpyruvate. 2-Phospho-D-glycerate <=> Phosphoenolpyruvate + H2O (R00658, EC 4.2.1.11). Catalysed by enolase 1/2/3: eno (RN605_12855).
6) Phosphoenolpyruvate => Pyruvate. ATP + Pyruvate <=> ADP + Phosphoenolpyruvate (R00200, EC 2.7.1.40). Catalysed by pyruvate kinase: pyk (RN605_09500).

## Pentose phosphate pathway, non-oxidative phase, fructose-6P => ribose-5P (module M00007, complete in this genome)
1) D-Fructose 6-phosphate + D-Glyceraldehyde 3-phosphate <=> D-Erythrose 4-phosphate + D-Xylulose 5-phosphate (R01067, EC 2.2.1.1). Catalysed by transketolase: RN605_01040, RN605_01045.
2) D-Erythrose 4-phosphate + D-Fructose 6-phosphate <=> Sedoheptulose 7-phosphate + D-Glyceraldehyde 3-phosphate. Sedoheptulose 7-phosphate + D-Glyceraldehyde 3-phosphate <=> D-Erythrose 4-phosphate + D-Fructose 6-phosphate (R08575, EC 2.2.1.2). Catalysed by transaldolase: fsa (RN605_06220).
3) Sedoheptulose 7-phosphate + D-Glyceraldehyde 3-phosphate <=> D-Ribose 5-phosphate + D-Xylulose 5-phosphate (R01641, EC 2.2.1.1). Catalysed by transketolase: RN605_01040, RN605_01045.
4) D-Xylulose 5-phosphate <=> D-Ribulose 5-phosphate. D-Ribulose 5-phosphate <=> D-Xylulose 5-phosphate (R01529, EC 5.1.3.1). Catalysed by ribulose-phosphate 3-epimerase: rpe (RN605_07655).
5) D-Ribulose 5-phosphate <=> D-Ribose 5-phosphate. D-Ribose 5-phosphate <=> D-Ribulose 5-phosphate (R01056, EC 5.3.1.6). Catalysed by ribose 5-phosphate isomerase B: rpiB (RN605_10135).

## Citrate cycle, second carbon oxidation, 2-oxoglutarate => oxaloacetate (module M00011, complete in this genome)
1) 2-Oxoglutarate + Enzyme N6-(lipoyl)lysine => [Dihydrolipoyllysine-residue succinyltransferase] S-succinyldihydrolipoyllysine. 2-Oxoglutarate + Thiamin diphosphate <=> 3-Carboxy-1-hydroxypropyl-ThPP + CO2 (R00621, EC 1.2.4.2). Catalysed by 2-oxoglutarate dehydrogenase E1 component: RN605_11210. Then: 3-Carboxy-1-hydroxypropyl-ThPP + Enzyme N6-(lipoyl)lysine <=> [Dihydrolipoyllysine-residue succinyltransferase] S-succinyldihydrolipoyllysine + Thiamin diphosphate (R03316, EC 1.2.4.2). Catalysed by 2-oxoglutarate dehydrogenase E1 component: RN605_11210. Alternatively: 2-Oxoglutarate + Enzyme N6-(lipoyl)lysine <=> [Dihydrolipoyllysine-residue succinyltransferase] S-succinyldihydrolipoyllysine + CO2 (R01700, EC 1.2.4.2). Catalysed by 2-oxoglutarate dehydrogenase E1 component: RN605_11210.
2) [Dihydrolipoyllysine-residue succinyltransferase] S-succinyldihydrolipoyllysine => Succinyl-CoA + Enzyme N6-(dihydrolipoyl)lysine. Succinyl-CoA + Enzyme N6-(dihydrolipoyl)lysine <=> CoA + [Dihydrolipoyllysine-residue succinyltransferase] S-succinyldihydrolipoyllysine (R02570, EC 2.3.1.61). Catalysed by 2-oxoglutarate dehydrogenase E2 component (dihydrolipoamide succinyltransferase): RN605_06365, RN605_07190, odhB (RN605_11215).
3) Enzyme N6-(dihydrolipoyl)lysine => Enzyme N6-(lipoyl)lysine. Enzyme N6-(dihydrolipoyl)lysine + NAD+ <=> Enzyme N6-(lipoyl)lysine + NADH + H+ (R07618, EC 1.8.1.4). Catalysed by dihydrolipoyl dehydrogenase: lpdA (RN605_03920), lpdA (RN605_06285).
4) Succinyl-CoA <=> Succinate. ATP + Succinate + CoA <=> ADP + Orthophosphate + Succinyl-CoA (R00405, EC 6.2.1.5). Catalysed by succinyl-CoA synthetase alpha subunit: sucD (RN605_02560); succinyl-CoA synthetase beta subunit: sucC (RN605_12990).
5) Succinate <=> Fumarate. Quinone + Succinate <=> Hydroquinone + Fumarate (R02164, EC 1.3.5.1). Catalysed by succinate dehydrogenase flavoprotein subunit: RN605_09615; succinate dehydrogenase iron-sulfur subunit: RN605_09620.
6) Fumarate <=> (S)-Malate. (S)-Malate <=> Fumarate + H2O (R01082, EC 4.2.1.2). Catalysed by fumarate hydratase, class I: RN605_10570; fumarate hydratase, class II: fumC (RN605_03015).
7) (S)-Malate <=> Oxaloacetate. (S)-Malate + NAD+ <=> Oxaloacetate + NADH + H+ (R00342, EC 1.1.1.37). Catalysed by malate dehydrogenase: mdh (RN605_05355).

## Glycine cleavage system (module M00621, complete in this genome)
1) Glycine + Lipoylprotein <=> [Protein]-S8-aminomethyldihydrolipoyllysine + CO2 (R03425, EC 1.4.4.2). Catalysed by glycine cleavage system P protein (glycine dehydrogenase): gcvP (RN605_12475).
2) [Protein]-S8-aminomethyldihydrolipoyllysine + Tetrahydrofolate <=> Dihydrolipoylprotein + 5,10-Methylenetetrahydrofolate + Ammonia (R04125, EC 2.1.2.10). Catalysed by glycine cleavage system T protein (aminomethyltransferase): gcvT (RN605_02895).
3) Dihydrolipoylprotein => Lipoylprotein. Dihydrolipoylprotein + NAD+ <=> Lipoylprotein + NADH + H+ (R03815, EC 1.8.1.4). Catalysed by dihydrolipoyl dehydrogenase: lpdA.
4) From the substrate of step 2: Glycine + Tetrahydrofolate => Ammonia + 5,10-Methylenetetrahydrofolate. Glycine + Tetrahydrofolate + NAD+ <=> 5,10-Methylenetetrahydrofolate + Ammonia + CO2 + NADH + H+ (R01221, EC 1.4.1.27). Catalysed by glycine cleavage system P protein (glycine dehydrogenase): gcvP; dihydrolipoyl dehydrogenase: lpdA; glycine cleavage system T protein (aminomethyltransferase): gcvT; glycine cleavage system H protein: gcvH (RN605_08530).

## Citrate cycle, first carbon oxidation, oxaloacetate => 2-oxoglutarate (module M00010, complete in this genome)
1) Oxaloacetate + Acetyl-CoA <=> Citrate. Citrate + CoA <=> Acetyl-CoA + H2O + Oxaloacetate (R00351, EC 2.3.3.1). Catalysed by citrate synthase: RN605_13000.
2) Citrate => Isocitrate. Citrate <=> cis-Aconitate + H2O (R01325, EC 4.2.1.3). Catalysed by aconitate hydratase A / 2-methylisocitrate dehydratase: RN605_06930. Then: Isocitrate <=> cis-Aconitate + H2O (R01900, EC 4.2.1.3). Catalysed by aconitate hydratase A / 2-methylisocitrate dehydratase: RN605_06930. Alternatively: Citrate <=> Isocitrate (R01324, EC 4.2.1.3). Catalysed by aconitate hydratase A / 2-methylisocitrate dehydratase: RN605_06930.
3) Isocitrate => 2-Oxoglutarate. Isocitrate + NADP+ <=> Oxalosuccinate + NADPH + H+ (R01899, EC 1.1.1.42). Catalysed by isocitrate dehydrogenase: RN605_00690. Then: Oxalosuccinate <=> 2-Oxoglutarate + CO2 (R00268, EC 1.1.1.42). Catalysed by isocitrate dehydrogenase: RN605_00690. Alternatively: Isocitrate + NADP+ <=> 2-Oxoglutarate + CO2 + NADPH + H+ (R00267, EC 1.1.1.42). Catalysed by isocitrate dehydrogenase: RN605_00690.

## Reductive pentose phosphate cycle (Calvin cycle) (module M00165, partly present)
1) CO2 + D-Ribulose 1,5-bisphosphate => 3-Phospho-D-glycerate. Reaction R00024.
2) 3-Phospho-D-glycerate <=> 3-Phospho-D-glyceroyl phosphate. Reaction R01512 (RN605_10040), as in step 3 of module M00002.
3) 3-Phospho-D-glyceroyl phosphate <=> D-Glyceraldehyde 3-phosphate. Reaction R01061 (gap, RN605_06920), as in step 2 of module M00002.
4) D-Glyceraldehyde 3-phosphate <=> Glycerone phosphate. Reaction R01015 (tpiA), as in step 1 of module M00002.
5) D-Glyceraldehyde 3-phosphate + Glycerone phosphate <=> D-Fructose 1,6-bisphosphate. D-Fructose 1,6-bisphosphate <=> Glycerone phosphate + D-Glyceraldehyde 3-phosphate (R01068, EC 4.1.2.13). Catalysed by fructose-bisphosphate aldolase, class II: fbaA (RN605_11935).
6) D-Fructose 1,6-bisphosphate => D-Fructose 6-phosphate. D-Fructose 1,6-bisphosphate + H2O <=> D-Fructose 6-phosphate + Orthophosphate (R00762, EC 3.1.3.11). Catalysed by fructose-1,6-bisphosphatase I: fbp (RN605_08960).
7) D-Fructose 6-phosphate + D-Glyceraldehyde 3-phosphate <=> D-Erythrose 4-phosphate + D-Xylulose 5-phosphate. Reaction R01067 (RN605_01040, RN605_01045), as in step 1 of module M00007.
8) D-Erythrose 4-phosphate + Glycerone phosphate => Sedoheptulose 1,7-bisphosphate. Sedoheptulose 1,7-bisphosphate <=> Glycerone phosphate + D-Erythrose 4-phosphate (R01829, EC 4.1.2.13). Catalysed by fructose-bisphosphate aldolase, class II: fbaA.
9) From the product of step 7: D-Erythrose 4-phosphate + D-Fructose 6-phosphate <=> Sedoheptulose 7-phosphate + D-Glyceraldehyde 3-phosphate. Reaction R08575 (fsa), as in step 2 of module M00007.
10) From the product of step 8: Sedoheptulose 1,7-bisphosphate => Sedoheptulose 7-phosphate. Reaction R01845.
11) Sedoheptulose 7-phosphate + D-Glyceraldehyde 3-phosphate <=> D-Ribose 5-phosphate + D-Xylulose 5-phosphate. Reaction R01641 (RN605_01040, RN605_01045), as in step 3 of module M00007.
12) D-Ribose 5-phosphate <=> D-Ribulose 5-phosphate. Reaction R01056 (rpiB), as in step 5 of module M00007.
13) From the product of step 11: D-Xylulose 5-phosphate <=> D-Ribulose 5-phosphate. Reaction R01529 (rpe), as in step 4 of module M00007.
14) D-Ribulose 5-phosphate => D-Ribulose 1,5-bisphosphate. Reaction R01523.

## Glycolysis (Embden-Meyerhof pathway), glucose => pyruvate (module M00001, partly present)
1) alpha-D-Glucose => alpha-D-Glucose 6-phosphate. Reaction R01786 or R02189 or R09085.
2) alpha-D-Glucose 6-phosphate <=> D-Fructose 6-phosphate (R13199, EC 5.3.1.9). Catalysed by glucose-6-phosphate isomerase: pgi (RN605_09470).
3) D-Fructose 6-phosphate => D-Fructose 1,6-bisphosphate. ATP + D-Fructose 6-phosphate <=> ADP + D-Fructose 1,6-bisphosphate (R00756, EC 2.7.1.11). Catalysed by 6-phosphofructokinase 1: pfkA (RN605_00645).
4) D-Fructose 1,6-bisphosphate <=> Glycerone phosphate + D-Glyceraldehyde 3-phosphate. Reaction R01068 (fbaA), as in step 5 of module M00165.
5) Glycerone phosphate <=> D-Glyceraldehyde 3-phosphate. Reaction R01015 (tpiA), as in step 1 of module M00002.
6) D-Glyceraldehyde 3-phosphate <=> 3-Phospho-D-glyceroyl phosphate. Reaction R01061 (gap, RN605_06920), as in step 2 of module M00002.
7) 3-Phospho-D-glyceroyl phosphate <=> 3-Phospho-D-glycerate. Reaction R01512 (RN605_10040), as in step 3 of module M00002.
8) 3-Phospho-D-glycerate <=> 2-Phospho-D-glycerate. Reaction R01518 (gpmI), as in step 4 of module M00002.
9) 2-Phospho-D-glycerate <=> Phosphoenolpyruvate. Reaction R00658 (eno), as in step 5 of module M00002.
10) Phosphoenolpyruvate => Pyruvate. Reaction R00200 (pyk), as in step 6 of module M00002.

## Semi-phosphorylative Entner-Doudoroff pathway, gluconate => glycerate-3P (module M00308, partly present)
1) D-Gluconic acid => 2-Dehydro-3-deoxy-D-gluconate. Reaction R01538.
2) 2-Dehydro-3-deoxy-D-gluconate => 2-Dehydro-3-deoxy-6-phospho-D-gluconate. ATP + 2-Dehydro-3-deoxy-D-gluconate <=> ADP + 2-Dehydro-3-deoxy-6-phospho-D-gluconate (R01541, EC 2.7.1.45). Catalysed by 2-dehydro-3-deoxygluconokinase: RN605_00200, RN605_00205.
3) 2-Dehydro-3-deoxy-6-phospho-D-gluconate <=> D-Glyceraldehyde 3-phosphate + Pyruvate (R05605, EC 4.1.2.14). Catalysed by 2-dehydro-3-deoxyphosphogluconate aldolase / (4S)-4-hydroxy-2-oxoglutarate aldolase: RN605_00215.
4) D-Glyceraldehyde 3-phosphate <=> 3-Phospho-D-glyceroyl phosphate. Reaction R01061 (gap, RN605_06920), as in step 2 of module M00002.
5) 3-Phospho-D-glyceroyl phosphate <=> 3-Phospho-D-glycerate. Reaction R01512 (RN605_10040), as in step 3 of module M00002.

## Serine biosynthesis, glycerate-3P => serine (module M00020, partly present)
1) 3-Phospho-D-glycerate => 3-Phosphonooxypyruvate. 3-Phospho-D-glycerate + NAD+ <=> 3-Phosphonooxypyruvate + NADH + H+ (R01513, EC 1.1.1.95). Catalysed by D-3-phosphoglycerate dehydrogenase / 2-oxoglutarate reductase: RN605_02095, RN605_10800.
2) 3-Phosphonooxypyruvate => O-Phospho-L-serine. O-Phospho-L-serine + 2-Oxoglutarate <=> 3-Phosphonooxypyruvate + L-Glutamate (R04173, EC 2.6.1.52). Catalysed by phosphoserine aminotransferase: serC (RN605_02100).
3) O-Phospho-L-serine => L-Serine. Reaction R00582.

## C4-dicarboxylic acid cycle, phosphoenolpyruvate carboxykinase type (module M00170, partly present)
1) Phosphoenolpyruvate => Oxaloacetate. Orthophosphate + Oxaloacetate <=> H2O + Phosphoenolpyruvate + CO2 (R00345, EC 4.1.1.31). Catalysed by phosphoenolpyruvate carboxylase: RN605_03570.
2) Oxaloacetate <=> L-Aspartate. Reaction R00355.
3) L-Aspartate <=> Oxaloacetate. Reaction R00355.
4) Oxaloacetate => Phosphoenolpyruvate. ATP + Oxaloacetate <=> ADP + Phosphoenolpyruvate + CO2 (R00341, EC 4.1.1.49). Catalysed by phosphoenolpyruvate carboxykinase (ATP): pckA (RN605_11370).

## Propanoyl-CoA metabolism, propanoyl-CoA => succinyl-CoA (module M00741, partly present)
1) Propanoyl-CoA => (S)-Methylmalonyl-CoA. Reaction R01859.
2) (S)-Methylmalonyl-CoA => (R)-Methylmalonyl-CoA. (R)-Methylmalonyl-CoA <=> (S)-Methylmalonyl-CoA (R02765, EC 5.1.99.1). Catalysed by methylmalonyl-CoA/ethylmalonyl-CoA epimerase: mce (RN605_09710).
3) (R)-Methylmalonyl-CoA <=> Succinyl-CoA (R00833, EC 5.4.99.2). Catalysed by methylmalonyl-CoA mutase: scpA (RN605_00415), RN605_00425.

## Further reactions
Acetyl-CoA => Malonyl-CoA. ATP + Acetyl-CoA + HCO3- <=> ADP + Orthophosphate + Malonyl-CoA (R00742, EC 6.4.1.2). Catalysed by acetyl-CoA carboxylase, biotin carboxylase subunit: accC (RN605_09755); acetyl-CoA carboxylase carboxyl transferase subunit alpha: RN605_01070; acetyl-CoA carboxylase carboxyl transferase subunit beta: accD (RN605_11930); acetyl-CoA carboxylase biotin carboxyl carrier protein: accB (RN605_09750).
Crotonoyl-CoA <=> (S)-3-Hydroxybutanoyl-CoA. (S)-3-Hydroxybutanoyl-CoA <=> Crotonoyl-CoA + H2O (R03026, EC 4.2.1.150). Catalysed by short-chain-enoyl-CoA hydratase: RN605_10485.
(S)-3-Hydroxybutanoyl-CoA <=> Acetoacetyl-CoA. (S)-3-Hydroxybutanoyl-CoA + NAD+ <=> Acetoacetyl-CoA + NADH + H+ (R01975, EC 1.1.1.35). Catalysed by 3-hydroxyacyl-CoA dehydrogenase: RN605_01630.
Acetoacetyl-CoA <=> Acetyl-CoA. 2 Acetyl-CoA <=> CoA + Acetoacetyl-CoA (R00238, EC 2.3.1.9). Catalysed by acetyl-CoA C-acetyltransferase: RN605_03470.
(2S)-Ethylmalonyl-CoA <=> (2R)-Ethylmalonyl-CoA (R09979, EC 5.1.99.1). Catalysed by methylmalonyl-CoA/ethylmalonyl-CoA epimerase: mce.
Glycine => L-Serine. 5,10-Methylenetetrahydrofolate + Glycine + H2O <=> Tetrahydrofolate + L-Serine (R00945, EC 2.1.2.1). Catalysed by glycine hydroxymethyltransferase: glyA (RN605_02885).
D-Glucono-1,5-lactone 6-phosphate => 6-Phospho-D-gluconate. D-Glucono-1,5-lactone 6-phosphate + H2O <=> 6-Phospho-D-gluconate (R02035, EC 3.1.1.31). Catalysed by 6-phosphogluconolactonase: RN605_02030.
Acetate => Acetyl-CoA. ATP + Acetate + CoA <=> AMP + Diphosphate + Acetyl-CoA (R00235, EC 6.2.1.1). Catalysed by acetyl-CoA synthetase: acs (RN605_05245).
10-Formyltetrahydrofolate => 5,10-Methenyltetrahydrofolate. 5,10-Methenyltetrahydrofolate + H2O <=> 10-Formyltetrahydrofolate + H+ (R01655, EC 3.5.4.9). Catalysed by methylenetetrahydrofolate dehydrogenase (NADP+) / methenyltetrahydrofolate cyclohydrolase: RN605_06510.
5,10-Methenyltetrahydrofolate => 5,10-Methylenetetrahydrofolate. 5,10-Methylenetetrahydrofolate + NADP+ <=> 5,10-Methenyltetrahydrofolate + NADPH (R01220, EC 1.5.1.5). Catalysed by methylenetetrahydrofolate dehydrogenase (NADP+) / methenyltetrahydrofolate cyclohydrolase: RN605_06510.
5,10-Methylenetetrahydrofolate => 5-Methyltetrahydrofolate. 5-Methyltetrahydrofolate + NAD+ <=> 5,10-Methylenetetrahydrofolate + NADH + H+ (R07168, EC 1.5.1.54). Catalysed by methylenetetrahydrofolate reductase (NADH): metF (RN605_12085).
(S)-Malate <=> Pyruvate + CO2. (S)-Malate + NADP+ <=> Pyruvate + CO2 + NADPH + H+ (R00216, EC 1.1.1.40). Catalysed by malate dehydrogenase (oxaloacetate-decarboxylating)(NADP+): RN605_08545.
L-Serine => O-Acetyl-L-serine. L-Serine + Acetyl-CoA <=> O-Acetyl-L-serine + CoA (R00586, EC 2.3.1.30). Catalysed by serine O-acetyltransferase: RN605_13145.
D-Ribose 5-phosphate <=> 5-Phospho-alpha-D-ribose 1-diphosphate. ATP + D-Ribose 5-phosphate <=> AMP + 5-Phospho-alpha-D-ribose 1-diphosphate (R01049, EC 2.7.6.1). Catalysed by ribose-phosphate pyrophosphokinase: RN605_11005.
2-Oxoglutarate <=> L-Glutamate. L-Glutamate + NADP+ + H2O <=> 2-Oxoglutarate + Ammonia + NADPH + H+ (R00248, EC 1.4.1.3). Catalysed by glutamate dehydrogenase (NAD(P)+): RN605_04000.
(Z)-But-2-ene-1,2,3-tricarboxylate <=> (2S,3R)-3-Hydroxybutane-1,2,3-tricarboxylate. (2S,3R)-3-Hydroxybutane-1,2,3-tricarboxylate <=> (Z)-But-2-ene-1,2,3-tricarboxylate + H2O (R04425, EC 4.2.1.99). Catalysed by aconitate hydratase A / 2-methylisocitrate dehydratase: RN605_06930.
Pyruvate => Acetyl-CoA. Pyruvate + CoA + NAD+ <=> Acetyl-CoA + CO2 + NADH + H+ (R00209, EC 1.2.1.104). Catalysed by pyruvate dehydrogenase E1 component subunit alpha: pdhA (RN605_12355); pyruvate dehydrogenase E1 component subunit beta: RN605_11995; dihydrolipoyl dehydrogenase: lpdA; pyruvate dehydrogenase E2 component (dihydrolipoyllysine-residue acetyltransferase): RN605_12360.
Crotonoyl-CoA => Butanoyl-CoA. Butanoyl-CoA + NAD+ <=> Crotonoyl-CoA + NADH + H+ (R01171, EC 1.3.1.44). Catalysed by enoyl-[acyl-carrier protein] reductase / trans-2-enoyl-CoA reductase (NAD+): RN605_03120.
(S)-3-Hydroxybutanoyl-CoA <=> Acetoacetyl-CoA. (S)-3-Hydroxybutanoyl-CoA + NADP+ <=> Acetoacetyl-CoA + NADPH + H+ (R01976, EC 1.1.1.157). Catalysed by 3-hydroxybutyryl-CoA dehydrogenase: RN605_03050, RN605_07220.
2-Oxoglutarate => Succinyl-CoA. 2-Oxoglutarate + CoA + NAD+ <=> Succinyl-CoA + CO2 + NADH + H+ (R08549, EC 1.2.1.105). Catalysed by 2-oxoglutarate dehydrogenase E1 component: RN605_11210; dihydrolipoyl dehydrogenase: lpdA; 2-oxoglutarate dehydrogenase E2 component (dihydrolipoamide succinyltransferase): RN605_06365, RN605_07190, odhB.
alpha-D-Glucose 6-phosphate <=> beta-D-Fructose 6-phosphate (R02740, EC 5.3.1.9). Catalysed by glucose-6-phosphate isomerase: pgi.
L-Serine => Ammonia + Pyruvate. L-Serine <=> Pyruvate + Ammonia (R00220, EC 4.3.1.17). Catalysed by L-serine dehydratase: RN605_00510.

## Modules complete in this genome
Citrate cycle, first carbon oxidation, oxaloacetate => 2-oxoglutarate (M00010)
Citrate cycle, second carbon oxidation, 2-oxoglutarate => oxaloacetate (M00011)
Glycolysis, core module involving three-carbon compounds (M00002)
PRPP biosynthesis, ribose-5P => PRPP (M00005)
Pentose phosphate pathway, non-oxidative phase, fructose-6P => ribose-5P (M00007)
Glycine cleavage system (M00621)
CAM (Crassulacean acid metabolism), dark (M00168)
Pyruvate oxidation, pyruvate => acetyl-CoA (M00307)
